Pyrimidine metabolism in Corynebacterium diphtheriae (strain VA01)
Subsystem of Path2Models BMID000000140229, a genome-scale metabolic model of Corynebacterium diphtheriae (strain VA01). It holds 50 reactions and 65 genes.
The model assigns no subsystems; reactions are grouped by the KEGG pathway of their KEGG reaction, so a group may be only a fragment of its pathway. Arrows are two-way because the pipeline did not curate directions.

1. ATP:UMP phosphotransferase, EC 2.7.4.14, 2.7.4.22, 2.7.4.25, 2.7.4.4
   UDP + ADP <=> ATP + UMP(2-)  (intracellular)
   Genes: CDVA01_1389 or CDVA01_1067 or MetaCyc_GHYD_1100_MONOMER or MetaCyc_GHYD_1427_MONOMER

2. UMP:diphosphate phospho-alpha-D-ribosyltransferase, EC 2.4.2.9
   uracil + 5-phosphoribosyl diphosphate <=> diphosphate(3-) + UMP(2-)  (intracellular)
   Genes: CDVA01_0530 or CDVA01_1204 or MetaCyc_GHYD_548_MONOMER

3. Orotidine-5'-phosphate:diphosphate phospho-alpha-D-ribosyl-transferase, EC 2.4.2.10
   orotate + 5-phosphoribosyl diphosphate <=> diphosphate(3-) + orotidine 5'-phosphate(3-)  (intracellular)
   Genes: CDVA01_1916 or MetaCyc_GHYD_1972_MONOMER

4. orotidine-5'-phosphate carboxy-lyase (UMP-forming), EC 4.1.1.23
   H(+) + orotidine 5'-phosphate(3-) <=> CO(2) + UMP(2-)  (intracellular)
   Genes: CDVA01_1199 or MetaCyc_GHYD_1234_MONOMER

5. Uridine triphosphate pyrophosphohydrolase, EC 3.1.3.31, 3.1.4.1, 3.6.1.19, 3.6.1.23, 3.6.1.8, 3.6.1.9
   H(+) + diphosphate(3-) + UMP(2-) <=> UTP (3-) + H2O  (intracellular)
   Genes: CDVA01_0789 or CDVA01_1697

6. UTP:RNA uridylyltransferase, EC 2.7.7.48, 2.7.7.52, 2.7.7.6
   diphosphate(3-) + A 3'-phosphopolynucleotide <=> UTP (3-) + A 3'-phosphopolynucleotide  (intracellular)
   Genes: CDVA01_0337 or CDVA01_0338 or CDVA01_0435 or CDVA01_1196

7. polyribonucleotide:phosphate uridylyltransferase, EC 2.7.7.8
   UDP + A 3'-phosphopolynucleotide <=> A 3'-phosphopolynucleotide + phosphate  (intracellular)
   Genes: CDVA01_1350

8. CTP:RNA cytidylyltransferase (DNA-directed), EC 2.7.7.48, 2.7.7.6
   A 3'-phosphopolynucleotide + CTP(3-) <=> diphosphate(3-) + A 3'-phosphopolynucleotide  (intracellular)
   Genes: CDVA01_0337 or CDVA01_0338 or CDVA01_0435 or CDVA01_1196

9. polyribonucleotide:phosphate cytidylyltransferase, EC 2.7.7.8
   CDP + A 3'-phosphopolynucleotide <=> A 3'-phosphopolynucleotide + phosphate  (intracellular)
   Genes: CDVA01_1350

10. Deoxycytidine triphosphate:DNA deoxynucleotidyltransferase (DNA-directed), EC 2.7.7.7
   diphosphate(3-) + DNA <=> dCTP(3-) + DNA  (intracellular)
   Genes: CDVA01_0002 or CDVA01_0160 or CDVA01_0165 or CDVA01_0233 or CDVA01_0948 or CDVA01_0983 or CDVA01_1018 or CDVA01_1447 or CDVA01_1454 or CDVA01_1628

11. 2'-Deoxyuridine 5'-triphosphate:oxydized-thioredoxin 2'-oxidoreductase, EC 1.17.4.2
   thioredoxin + CTP(3-) <=> thioredoxin disulfide + H2O + dCTP(3-)  (intracellular)
   Genes: CDVA01_0354

12. ATP:dCDP phosphotransferase, EC 2.7.4.6
   H(+) + ATP + dCDP <=> dCTP(3-) + ADP  (intracellular)
   Genes: CDVA01_1642 or MetaCyc_GHYD_1683_MONOMER

13. dCTP aminohydrolase, EC 3.5.4.13, 3.5.4.14
   H(+) + H2O + dCTP(3-) <=> NH4(+) + dUTP(3-)  (intracellular)
   Genes: CDVA01_1961 or MetaCyc_GHYD_2020_MONOMER

14. 2'-Deoxyuridine 5'-triphosphate:oxydized-thioredoxin 2'-oxidoreductase, EC 1.17.4.2
   thioredoxin disulfide + H2O + dUTP(3-) <=> UTP (3-) + thioredoxin  (intracellular)
   Genes: CDVA01_0354

15. 2'-Deoxyuridine 5'-diphosphate:oxidized-thioredoxin 2'-oxidoreductase, EC 1.17.4.1
   thioredoxin + UDP <=> thioredoxin disulfide + H2O + dUDP  (intracellular)
   Genes: CDVA01_1712 or CDVA01_1714 or CDVA01_1770

16. ATP:dUDP phosphotransferase, EC 2.7.4.6
   H(+) + ATP + dUDP <=> dUTP(3-) + ADP  (intracellular)
   Genes: CDVA01_1642 or MetaCyc_GHYD_1683_MONOMER

17. dUTP nucleotidohydrolase, EC 3.6.1.19, 3.6.1.23
   H2O + dUTP(3-) <=> H(+) + diphosphate(3-) + dUMP  (intracellular)
   Genes: CDVA01_1285 or CDVA01_0789 or CDVA01_1697 or MetaCyc_GHYD_1324_MONOMER

18. 5,10-methylenetetrahydrofolate,NADPH:dUMP C-methyltransferase, EC 2.1.1.148
   H(+) + (6R)-5,10-methylenetetrahydrofolate + dUMP + NADPH <=> dTMP + NADP(+) + (6S)-5,6,7,8-tetrahydrofolate  (intracellular)
   Genes: CDVA01_1348 or MetaCyc_GHYD_1386_MONOMER

19. 5,10-Methylenetetrahydrofolate:dUMP C-methyltransferase, EC 2.1.1.45
   (6R)-5,10-methylenetetrahydrofolate + dUMP <=> dTMP + dihydrofolate(2-)  (intracellular)
   Genes: CDVA01_0705 or MetaCyc_GHYD_728_MONOMER

20. ATP:dTMP phosphotransferase, EC 2.7.4.12, 2.7.4.9
   dTDP + ADP <=> dTMP + ATP  (intracellular)
   Genes: CDVA01_0579 or MetaCyc_GHYD_597_MONOMER

21. ATP:thymidine 5'-phosphotransferase, EC 2.7.1.21
   H(+) + dTMP + ADP <=> ATP + thymidine  (intracellular)

22. thymidine:phosphate deoxy-alpha-D-ribosyltransferase, EC 2.4.2.2, 2.4.2.4
   thymidine + phosphate <=> thymine + 2-deoxy-alpha-D-ribose 1-phosphate(2-)  (intracellular)
   Genes: CDVA01_1814 or MetaCyc_GHYD_1871_MONOMER

23. deoxyuridine:orthophosphate 2-deoxy-D-ribosyltransferase, EC 2.4.2.1, 2.4.2.2, 2.4.2.23, 2.4.2.4
   2'-deoxyuridine + phosphate <=> uracil + 2-deoxy-alpha-D-ribose 1-phosphate(2-)  (intracellular)
   Genes: CDVA01_0170 or CDVA01_1814

24. Cytosine aminohydrolase, EC 3.5.4.1
   H(+) + H2O + cytosine <=> NH4(+) + uracil  (intracellular)
   Genes: MetaCyc_GHYD_160_MONOMER

25. CTP aminohydrolase, EC 3.5.4.13
   H(+) + H2O + CTP(3-) <=> UTP (3-) + NH4(+)  (intracellular)
   Genes: CDVA01_1961

26. Cytidine aminohydrolase, EC 3.5.4.5
   H(+) + H2O + cytidine <=> NH4(+) + uridine  (intracellular)
   Genes: CDVA01_1815 or MetaCyc_GHYD_1872_MONOMER

27. Deoxycytidine aminohydrolase, EC 3.5.4.14, 3.5.4.5
   H(+) + H2O + 2'-deoxycytidine <=> NH4(+) + 2'-deoxyuridine  (intracellular)
   Genes: CDVA01_1815

28. GTP:uridine 5'-phosphotransferase, EC 2.7.1.48
   H(+) + uridine + GTP <=> H(+) + GDP(2-) + UMP(2-)  (intracellular)

29. GTP:cytidine 5'-phosphotransferase, EC 2.7.1.-, 2.7.1.48
   H(+) + cytidine + GTP <=> H(+) + GDP(2-) + CMP  (intracellular)

30. ATP:uridine 5'-phosphotransferase, EC 2.7.1.48
   H(+) + ADP + UMP(2-) <=> uridine + ATP  (intracellular)

31. Uridine:phosphate alpha-D-ribosyltransferase, EC 2.4.2.2, 2.4.2.3
   uridine + phosphate <=> uracil + alpha-D-ribose 1-phosphate(2-)  (intracellular)

32. ATP:UDP phosphotransferase, EC 2.7.4.6
   H(+) + UDP + ATP <=> UTP (3-) + ADP  (intracellular)
   Genes: CDVA01_1642 or MetaCyc_GHYD_1683_MONOMER

33. UTP:L-glutamine amido-ligase (ADP-forming), EC 6.3.4.2
   2 H(+) + CTP(3-) + ADP + L-glutamate + phosphate <=> UTP (3-) + H2O + ATP + L-glutamine zwitterion  (intracellular)

34. hydrogen-carbonate:L-glutamine amido-ligase (ADP-forming, carbamate-phosphorylating), EC 6.3.5.5
   H2O + 2 ATP + L-glutamine zwitterion + bicarbonate <=> 2 H(+) + carbamoyl phosphate(2-) + 2 ADP + L-glutamate + phosphate  (intracellular)
   Genes: CDVA01_1200 or CDVA01_1201 or MetaCyc_GHYD_1235_MONOMER or MetaCyc_GHYD_1236_MONOMER

35. carbamoyl-phosphate:L-aspartate carbamoyltransferase, EC 2.1.3.2
   H(+) + N-carbamoyl-L-aspartate(2-) + phosphate <=> carbamoyl phosphate(2-) + L-aspartate(1-)  (intracellular)
   Genes: CDVA01_1203 or MetaCyc_GHYD_1238_MONOMER

36. NADPH:oxidized-thioredoxin oxidoreductase, EC 1.6.4.5, 1.8.1.9
   H(+) + thioredoxin disulfide + NADPH <=> thioredoxin + NADP(+)  (intracellular)
   Genes: CDVA01_2188 or MetaCyc_GHYD_2251_MONOMER

37. 2'-Deoxycytidine diphosphate:oxidized-thioredoxin 2'-oxidoreductase, EC 1.17.4.1
   thioredoxin + CDP <=> thioredoxin disulfide + H2O + dCDP  (intracellular)
   Genes: CDVA01_1712 or CDVA01_1714 or CDVA01_1770 or MetaCyc_GHYD_1759_MONOMER or MetaCyc_GHYD_1761_MONOMER or MetaCyc_GHYD_1826_MONOMER

38. ATP:dCMP phosphotransferase, EC 2.7.4.14, 2.7.4.25, 2.7.4.-
   dCDP + ADP <=> dCMP(2-) + ATP  (intracellular)
   Genes: CDVA01_1067 or MetaCyc_GHYD_1100_MONOMER

39. dCDP nucleotidohydrolase, EC 3.6.1.12, 3.6.1.15, 3.6.1.19, 3.6.1.6, 3.6.1.9
   H2O + dCDP <=> H(+) + dCMP(2-) + phosphate  (intracellular)
   Genes: CDVA01_1067

40. ATP:dUMP phosphotransferase, EC 2.7.4.14, 2.7.4.22, 2.7.4.25, 2.7.4.4, 2.7.4.9, 2.7.4.-
   dUDP + ADP <=> dUMP + ATP  (intracellular)
   Genes: CDVA01_0579

41. deoxythymidine triphosphate:DNA deoxynucleotidyltransferase (DNA-directed), EC 2.7.7.7
   diphosphate(3-) + DNA <=> dTTP(3-) + DNA  (intracellular)
   Genes: CDVA01_0002 or CDVA01_0160 or CDVA01_0165 or CDVA01_0233 or CDVA01_0948 or CDVA01_0983 or CDVA01_1018 or CDVA01_1447 or CDVA01_1454 or CDVA01_1628

42. ATP:dTDP phosphotransferase, EC 2.7.4.6
   H(+) + dTDP + ATP <=> dTTP(3-) + ADP  (intracellular)
   Genes: CDVA01_1642

43. (S)-dihydroorotate:fumarate oxidoreductase, EC 1.3.98.1
   orotate + succinate(2-) <=> (S)-dihydroorotate + fumarate(2-)  (intracellular)
   Genes: CDVA01_1134 or MetaCyc_GHYD_1168_MONOMER

44. (S)-dihydroorotate amidohydrolase, EC 3.5.2.3
   H2O + (S)-dihydroorotate <=> H(+) + N-carbamoyl-L-aspartate(2-)  (intracellular)
   Genes: CDVA01_1202 or MetaCyc_GHYD_1237_MONOMER

45. (S)-dihydroorotate:quinone oxidoreductase, EC 1.3.5.2
   orotate + a quinol <=> a quinone + (S)-dihydroorotate  (intracellular)
   Genes: CDVA01_1134

46. (S)-dihydroorotate:NAD+ oxidoreductase, EC 1.3.1.14, 1.3.3.2, 1.3.99.11
   H(+) + NADH(2-) + orotate <=> (S)-dihydroorotate + NAD(+)  (intracellular)
   Genes: CDVA01_1134 or MetaCyc_GHYD_1168_MONOMER

47. ATP:cytidine 5'-phosphotransferase, EC 2.7.1.-, 2.7.1.48, 2.7.1.76
   H(+) + CMP + ADP <=> ATP + cytidine  (intracellular)

48. ATP:CDP phosphotransferase, EC 2.7.4.3, 2.7.4.6
   H(+) + CDP + ATP <=> CTP(3-) + ADP  (intracellular)
   Genes: CDVA01_1642 or MetaCyc_GHYD_1683_MONOMER

49. CTP phosphohydrolase, EC 3.1.3.2, 3.1.3.8, 3.1.4.16, 3.1.4.37, 3.6.1.15, 3.6.1.28, 3.6.1.3, 3.6.1.5, 3.6.1.6, 3.6.1.9, 3.6.3.44, 3.6.4.1, 3.6.4.12, 3.6.4.13, 3.6.4.2, 3.6.4.8, 3.6.4.9
   H2O + CTP(3-) <=> H(+) + CDP + phosphate  (intracellular)

50. ATP:CMP phosphotransferase, EC 2.7.4.14, 2.7.4.25, 2.7.4.3
   CDP + ADP <=> ATP + CMP  (intracellular)
   Genes: CDVA01_1067 or MetaCyc_GHYD_1100_MONOMER